A KEGG organism pathway
Organism: Streptococcus salivarius JIM8777 (Prokaryotes > Bacteria > Bacilli > Streptococcus)
Derived from the reference map by orthology, which does not show that the pathway is active here.
Only part of this genome's gene assignments is listed here.

## Reaction sequence 1
1) Pyruvate => (S)-2-Acetolactate. (S)-2-Acetolactate + CO2 <=> 2 Pyruvate (R00226, EC 2.2.1.6). Catalysed by acetolactate synthase I/II/III large subunit: alsS (SALIVA_1169), ilvB (SALIVA_1941); acetolactate synthase I/III small subunit: ilvH (SALIVA_1940).
2) (S)-2-Acetolactate <=> 3-Hydroxy-3-methyl-2-oxobutanoic acid (R05071, EC 1.1.1.86). Catalysed by ketol-acid reductoisomerase: ilvC (SALIVA_1939).
3) 3-Hydroxy-3-methyl-2-oxobutanoic acid <=> (R)-2,3-Dihydroxy-3-methylbutanoate. (R)-2,3-Dihydroxy-3-methylbutanoate + NADP+ <=> 3-Hydroxy-3-methyl-2-oxobutanoic acid + NADPH + H+ (R04440, EC 1.1.1.86). Catalysed by ketol-acid reductoisomerase: ilvC.
- Alternative to steps 2-3: (S)-2-Acetolactate => (R)-2,3-Dihydroxy-3-methylbutanoate. (R)-2,3-Dihydroxy-3-methylbutanoate + NADP+ <=> (S)-2-Acetolactate + NADPH + H+ (R04439, EC 1.1.1.86). Catalysed by ketol-acid reductoisomerase: ilvC.
4) (R)-2,3-Dihydroxy-3-methylbutanoate => 3-Methyl-2-oxobutanoic acid. (R)-2,3-Dihydroxy-3-methylbutanoate <=> 3-Methyl-2-oxobutanoic acid + H2O (R04441, EC 4.2.1.9). Catalysed by dihydroxy-acid dehydratase: ilvD (SALIVA_1668), SALIVA_1942.
5) 3-Methyl-2-oxobutanoic acid => L-Valine. L-Valine + 2-Oxoglutarate <=> 3-Methyl-2-oxobutanoic acid + L-Glutamate (R01214, EC 2.6.1.42). Catalysed by branched-chain amino acid aminotransferase: ilvE (SALIVA_0603).
6) New starting compound: 2-Oxobutanoate => (S)-2-Aceto-2-hydroxybutanoate. Pyruvate + 2-Oxobutanoate <=> (S)-2-Aceto-2-hydroxybutanoate + CO2 (R08648, EC 2.2.1.6). Catalysed by acetolactate synthase I/II/III large subunit: alsS, ilvB; acetolactate synthase I/III small subunit: ilvH.
7) (S)-2-Aceto-2-hydroxybutanoate <=> (R)-3-Hydroxy-3-methyl-2-oxopentanoate (R05069, EC 1.1.1.86). Catalysed by ketol-acid reductoisomerase: ilvC.
8) (R)-3-Hydroxy-3-methyl-2-oxopentanoate <=> (R)-2,3-Dihydroxy-3-methylpentanoate. (R)-2,3-Dihydroxy-3-methylpentanoate + NADP+ <=> (R)-3-Hydroxy-3-methyl-2-oxopentanoate + NADPH + H+ (R05068, EC 1.1.1.86). Catalysed by ketol-acid reductoisomerase: ilvC.
9) (R)-2,3-Dihydroxy-3-methylpentanoate => (S)-3-Methyl-2-oxopentanoic acid. (R)-2,3-Dihydroxy-3-methylpentanoate <=> (S)-3-Methyl-2-oxopentanoic acid + H2O (R05070, EC 4.2.1.9). Catalysed by dihydroxy-acid dehydratase: ilvD, SALIVA_1942.
10) (S)-3-Methyl-2-oxopentanoic acid => L-Isoleucine. L-Isoleucine + 2-Oxoglutarate <=> (S)-3-Methyl-2-oxopentanoic acid + L-Glutamate (R02199, EC 2.6.1.42). Catalysed by branched-chain amino acid aminotransferase: ilvE.

## Reaction sequence 2
1) 3-Methyl-2-oxobutanoic acid + Acetyl-CoA => alpha-Isopropylmalate. alpha-Isopropylmalate + CoA <=> Acetyl-CoA + 3-Methyl-2-oxobutanoic acid + H2O (R01213, EC 2.3.3.13). Catalysed by 2-isopropylmalate synthase: leuA (SALIVA_0885).
2) alpha-Isopropylmalate <=> (2R,3S)-3-Isopropylmalate. alpha-Isopropylmalate <=> 2-Isopropylmaleate + H2O (R03968, EC 4.2.1.33). Catalysed by 3-isopropylmalate/(R)-2-methylmalate dehydratase large subunit: leuC (SALIVA_0888); 3-isopropylmalate/(R)-2-methylmalate dehydratase small subunit: leuD (SALIVA_0889). Then: (2R,3S)-3-Isopropylmalate <=> 2-Isopropylmaleate + H2O (R04001, EC 4.2.1.33). Catalysed by 3-isopropylmalate/(R)-2-methylmalate dehydratase large subunit: leuC; 3-isopropylmalate/(R)-2-methylmalate dehydratase small subunit: leuD.
3) (2R,3S)-3-Isopropylmalate => 4-Methyl-2-oxopentanoate. (2R,3S)-3-Isopropylmalate + NAD+ <=> (2S)-2-Isopropyl-3-oxosuccinate + NADH + H+ (R04426, EC 1.1.1.85). Catalysed by 3-isopropylmalate dehydrogenase: leuB (SALIVA_0886). Then: 4-Methyl-2-oxopentanoate + CO2 <=> (2S)-2-Isopropyl-3-oxosuccinate (R01652). Non-enzymatic.

## Reaction sequence 3 (genes listed for only part of it)
1) Pyruvate => (R)-2-Methylmalate. Reaction R07399.
2) (R)-2-Methylmalate => 2-Methylmaleate. (R)-2-Methylmalate <=> 2-Methylmaleate + H2O (R03896, EC 4.2.1.35). Catalysed by 3-isopropylmalate/(R)-2-methylmalate dehydratase large subunit: leuC; 3-isopropylmalate/(R)-2-methylmalate dehydratase small subunit: leuD.
3) 2-Methylmaleate => D-erythro-3-Methylmalate. 2-Methylmaleate + H2O <=> D-erythro-3-Methylmalate (R03898, EC 4.2.1.35). Catalysed by 3-isopropylmalate/(R)-2-methylmalate dehydratase large subunit: leuC; 3-isopropylmalate/(R)-2-methylmalate dehydratase small subunit: leuD.
4) D-erythro-3-Methylmalate => 2-Oxobutanoate. 2-Oxobutanoate + CO2 + NADH + H+ <=> D-erythro-3-Methylmalate + NAD+ (R00994, EC 1.1.1.85). Catalysed by 3-isopropylmalate dehydrogenase: leuB.

## Further reactions
- L-Threonine => 2-Oxobutanoate. L-Threonine <=> 2-Oxobutanoate + Ammonia (R00996, EC 4.3.1.19). Catalysed by threonine dehydratase: ilvA (SALIVA_0164).
- 3-Methyl-2-oxobutanoic acid <=> L-Valine. L-Valine + Pyruvate <=> 3-Methyl-2-oxobutanoic acid + L-Alanine (R01215, EC 2.6.1.66). Catalysed by alanine-synthesizing transaminase: aspC2 (SALIVA_1705).
- L-Leucine <=> 4-Methyl-2-oxopentanoate. L-Leucine + 2-Oxoglutarate <=> 4-Methyl-2-oxopentanoate + L-Glutamate (R01090, EC 2.6.1.42). Catalysed by branched-chain amino acid aminotransferase: ilvE.

Name of this pathway: Valine, leucine and isoleucine biosynthesis - Streptococcus salivarius JIM8777
KEGG pathway stj00290
Class: Metabolism > Amino acid metabolism

## Modules complete in this genome
- Valine/isoleucine biosynthesis, pyruvate => valine / 2-oxobutanoate => isoleucine (M00019)
- Isoleucine biosynthesis, threonine => 2-oxobutanoate => isoleucine (M00570)
- Leucine biosynthesis, 2-oxoisovalerate => 2-oxoisocaproate (M00432)
